L-tryptophan degradation X (mammalian, via tryptamine) in Ectocarpus
Subsystem of phaeogem Ectocarpus sp2 MALE, a genome-scale metabolic model of Ectocarpus. It holds 4 reactions and 32 genes.

- (indol-3-yl)ethanol + NADP+ ⇌ H+ + NADPH + (indol-3-yl)acetaldehyde in the cytosol. indole acetaldehyde reductase, encoded by (Ecto_sp2_M_contig689_13868_1) or (Ecto_sp2_M_contig3208_8540_1) or (Ecto_sp2_M_contig965_16545_1) or (Ecto_sp2_M_contig5307_11843_1) or (Ecto_sp2_M_contig6398_13270_1) or (Ecto_sp2_M_contig384_9648_1) or (Ecto_sp2_M_contig1225_1684_1) or (Ecto_sp2_M_contig4549_10724_1) or (Ecto_sp2_M_contig1704_4333_1) or (Ecto_sp2_M_contig13366_2406_1) or (Ecto_sp2_M_contig482_11122_1) or (Ecto_sp2_M_contig727_14281_1).
- (indol-3-yl)acetaldehyde + NAD+ + H2O → (indol-3-yl)acetate + NADH + 2 H+ in the cytosol. Indole-3-acetaldehyde:NAD+ oxidoreductase, encoded by (Ecto_sp2_M_contig1351_2497_1) or (Ecto_sp2_M_contig1709_4351_1) or (Ecto_sp2_M_contig5113_11559_1) or (Ecto_sp2_M_contig1180_1376_1) or (Ecto_sp2_M_contig820_15186_1) or (Ecto_sp2_M_contig1290_2124_1) or (Ecto_sp2_M_contig2540_7068_1) or (Ecto_sp2_M_contig1272_1987_1) or (Ecto_sp2_M_contig2734_7520_1) or (Ecto_sp2_M_contig531_11847_1).
- L-tryptophan + H+ → tryptamine + CO2 in the cytosol. L-Tryptophan decarboxy-lyase, encoded by (Ecto_sp2_M_contig106_475_1 and Ecto_sp2_M_contig106_474_1) or (Ecto_sp2_M_contig3274_8653_1) or (Ecto_sp2_M_contig15243_3481_1) or (Ecto_sp2_M_contig8011_15013_1) or (Ecto_sp2_M_contig106_474_1) or (Ecto_sp2_M_contig106_475_1) or (Ecto_sp2_M_contig2973_8047_1).
- tryptamine + H2O + dioxygen → hydrogen peroxide + ammonium + (indol-3-yl)acetaldehyde in the cytosol. Tryptamine:oxygen oxidoreductase(deaminating)(flavin-containing), encoded by (Ecto_sp2_M_contig3205_8536_1) or (Ecto_sp2_M_contig552_12130_1) or (Ecto_sp2_M_contig5156_11618_1) or (Ecto_sp2_M_contig2495_6942_1).

Genes: Ecto_sp2_M_contig689_13868_1, Ecto_sp2_M_contig3208_8540_1, Ecto_sp2_M_contig965_16545_1, Ecto_sp2_M_contig5307_11843_1, Ecto_sp2_M_contig6398_13270_1, Ecto_sp2_M_contig384_9648_1, Ecto_sp2_M_contig1225_1684_1, Ecto_sp2_M_contig4549_10724_1, Ecto_sp2_M_contig1704_4333_1, Ecto_sp2_M_contig13366_2406_1, Ecto_sp2_M_contig482_11122_1, Ecto_sp2_M_contig727_14281_1, Ecto_sp2_M_contig106_475_1, Ecto_sp2_M_contig106_474_1, Ecto_sp2_M_contig3274_8653_1, Ecto_sp2_M_contig15243_3481_1, Ecto_sp2_M_contig8011_15013_1, Ecto_sp2_M_contig2973_8047_1, Ecto_sp2_M_contig1351_2497_1, Ecto_sp2_M_contig1709_4351_1, Ecto_sp2_M_contig5113_11559_1, Ecto_sp2_M_contig1180_1376_1, Ecto_sp2_M_contig820_15186_1, Ecto_sp2_M_contig1290_2124_1, Ecto_sp2_M_contig2540_7068_1, Ecto_sp2_M_contig1272_1987_1, Ecto_sp2_M_contig2734_7520_1, Ecto_sp2_M_contig531_11847_1, Ecto_sp2_M_contig3205_8536_1, Ecto_sp2_M_contig552_12130_1, Ecto_sp2_M_contig5156_11618_1, Ecto_sp2_M_contig2495_6942_1